iJN746 (SophiaSantos/DesignOptimizationMicrobialCommunities): Fatty Acid Biosynthesis
Organism: Pseudomonas putida KT2440
58 reactions and 12 genes.

- ATP + Acetyl-CoA + Bicarbonate <=> H+ + Malonyl-CoA + Phosphate + ADP in the cytoplasm. acetyl-CoA carboxylase, reversible reaction, encoded by PP_0558 and PP_0559 and PP_1607 and PP_1996.
- Malonyl-CoA + acyl carrier protein <=> CoA + Malonyl-[acyl-carrier protein] in the cytoplasm. Malonyl-CoA-ACP transacylase (EC 2.3.1.-, 2.3.1.0, 2.3.1.39), encoded by PP_1913.
- H+ + Malonyl-[acyl-carrier protein] => Acetyl-ACP + CO2 in the cytoplasm. Malonyl-ACP decarboxylase (EC 2.3.1, 4.1.1.87), encoded by PP_4175.
- Acetyl-CoA + acyl carrier protein <=> CoA + Acetyl-ACP in the cytoplasm. Acetyl-CoA ACP transacylase (EC 2.3.1.-, 2.3.1.179, 2.3.1.180), encoded by PP_4175.
- H+ + Acetyl-ACP + Malonyl-[acyl-carrier protein] => CO2 + Acetoacetyl-ACP + acyl carrier protein in the cytoplasm. beta-ketoacyl-ACP synthase (EC 2.3.1.-, 2.3.1.179, 2.3.1.180), encoded by PP_4175.
- H+ + NADPH + Acetoacetyl-ACP <=> NADP+ + (3R)-3-Hydroxyacyl-[acyl-carrier protein] in the cytoplasm. 3-oxoacyl-[acyl-carrier-protein] reductase (n-C4:0) (EC 1.1.1.100), encoded by PP_1914.
- (3R)-3-Hydroxyacyl-[acyl-carrier protein] => H2O + But-2-enoyl-[acyl-carrier protein] in the cytoplasm. 3-hydroxyacyl-[acyl-carrier-protein] dehydratase (n-C4:0) (EC 4.2.1.58), encoded by PP_1602 or PP_4174.
- H+ + NADPH + But-2-enoyl-[acyl-carrier protein] => NADP+ + Butyryl-ACP (n-C4:0ACP) in the cytoplasm. enoyl-[acyl-carrier-protein] reductase (NADPH) (n-C4:0) (EC 2.3.1.86), no gene assigned.
- H+ + Malonyl-[acyl-carrier protein] + Butyryl-ACP (n-C4:0ACP) => 3-Oxohexanoyl-[acyl-carrier protein] + CO2 + acyl carrier protein in the cytoplasm. 3-oxoacyl-[acyl-carrier-protein] synthase (n-C6:0) (EC 2.3.1.86), encoded by PP_1916 or PP_4175.
- H+ + NADPH + 3-Oxohexanoyl-[acyl-carrier protein] <=> NADP+ + (R)-3-Hydroxyhexanoyl-[acyl-carrier protein] in the cytoplasm. 3-oxoacyl-[acyl-carrier-protein] reductase (n-C6:0) (EC 1.1.1.100, 2.3.1.-, 2.3.1.85), encoded by PP_1914.
- (R)-3-Hydroxyhexanoyl-[acyl-carrier protein] => H2O + trans-Hex-2-enoyl-[acyl-carrier protein] in the cytoplasm. 3-hydroxyacyl-[acyl-carrier-protein] dehydratase (n-C6:0) (EC 2.3.1.-, 2.3.1.85, 2.3.1.86), encoded by PP_1602 or PP_4174.
- H+ + NADPH + trans-Hex-2-enoyl-[acyl-carrier protein] => NADP+ + Hexanoyl-ACP (n-C6:0ACP) in the cytoplasm. enoyl-[acyl-carrier-protein] reductase (NADPH) (n-C6:0) (EC 2.3.1.86), no gene assigned.
- H+ + Malonyl-[acyl-carrier protein] + Hexanoyl-ACP (n-C6:0ACP) => CO2 + 3-Oxooctanoyl-[acyl-carrier protein] + acyl carrier protein in the cytoplasm. 3-oxoacyl-[acyl-carrier-protein] synthase (n-C8:0) (EC 2.3.1.86), encoded by PP_1916 or PP_4175.
- H+ + NADPH + 3-Oxooctanoyl-[acyl-carrier protein] <=> NADP+ + (R)-3-Hydroxyoctanoyl-[acyl-carrier protein] in the cytoplasm. 3-oxoacyl-[acyl-carrier-protein] reductase (n-C8:0) (EC 1.1.1.100, 2.3.1.-, 2.3.1.85), encoded by PP_1914.
- (R)-3-Hydroxyoctanoyl-[acyl-carrier protein] => trans-Oct-2-enoyl-[acyl-carrier protein] + H2O in the cytoplasm. 3-hydroxyacyl-[acyl-carrier-protein] dehydratase (n-C8:0) (EC 2.3.1.-, 2.3.1.85, 2.3.1.86), encoded by PP_1602 or PP_4174.
- H+ + trans-Oct-2-enoyl-[acyl-carrier protein] + NADPH => NADP+ + Octanoyl-ACP (n-C8:0ACP) in the cytoplasm. enoyl-[acyl-carrier-protein] reductase (NADPH) (n-C8:0) (EC 2.3.1.86), no gene assigned.
- Octanoyl-ACP (n-C8:0ACP) + H+ + Malonyl-[acyl-carrier protein] => 3-Oxodecanoyl-[acyl-carrier protein] + CO2 + acyl carrier protein in the cytoplasm. 3-oxoacyl-[acyl-carrier-protein] synthase (n-C10:0) (EC 2.3.1.86), encoded by PP_1916 or PP_4175.
- H+ + NADPH + 3-Oxodecanoyl-[acyl-carrier protein] <=> NADP+ + (R)-3-Hydroxydecanoyl-[acyl-carrier protein] in the cytoplasm. 3-oxoacyl-[acyl-carrier-protein] reductase (n-C10:0) (EC 1.1.1.100, 2.3.1.-, 2.3.1.85), encoded by PP_1914.
- (R)-3-Hydroxydecanoyl-[acyl-carrier protein] => trans-Dec-2-enoyl-[acyl-carrier protein] + H2O in the cytoplasm. 3-hydroxyacyl-[acyl-carrier-protein] dehydratase (n-C10:0) (EC 2.3.1.-, 2.3.1.85, 2.3.1.86), encoded by PP_1602 or PP_4174.
- trans-Dec-2-enoyl-[acyl-carrier protein] <=> cis-dec-3-enoyl-[acyl-carrier protein] (n-C10:1) in the cytoplasm. trans-2-decenoyl-ACP isomerase, encoded by PP_4174.
- H+ + cis-dec-3-enoyl-[acyl-carrier protein] (n-C10:1) + Malonyl-[acyl-carrier protein] => 3-oxo-cis-dodec-5-enoyl-[acyl-carrier protein] + CO2 + acyl carrier protein in the cytoplasm. 3-oxoacyl-[acyl-carrier-protein] synthase (n-C12:1) (EC 2.3.1.41), encoded by PP_4175.
- 3-oxo-cis-dodec-5-enoyl-[acyl-carrier protein] + H+ + NADPH => NADP+ + (R)-3-hydroxy-cis-dodec-5-enoyl-[acyl-carrier protein] in the cytoplasm. 3-oxoacyl-[acyl-carrier-protein] reductase (n-C12:1) (EC 1.1.1.100), encoded by PP_1914.
- (R)-3-hydroxy-cis-dodec-5-enoyl-[acyl-carrier protein] => trans-3-cis-5-dodecenoyl-[acyl-carrier protein] + H2O in the cytoplasm. 3-hydroxyacyl-[acyl-carrier-protein] dehydratase (n-C12:1) (EC 4.2.1.61), encoded by PP_1602 or PP_4174.
- H+ + trans-3-cis-5-dodecenoyl-[acyl-carrier protein] + NADPH => NADP+ + cis-dodec-5-enoyl-[acyl-carrier protein] (n-C12:1) in the cytoplasm. enoyl-[acyl-carrier-protein] reductase (NADPH) (n-C12:1) (EC 1.3.1.10), no gene assigned.
- H+ + cis-dodec-5-enoyl-[acyl-carrier protein] (n-C12:1) + Malonyl-[acyl-carrier protein] => 3-oxo-cis-myristol-7-eoyl-[acyl-carrier protein] + CO2 + acyl carrier protein in the cytoplasm. 3-oxoacyl-[acyl-carrier-protein] synthase (n-C14:1) (EC 2.3.1.41), encoded by PP_4175.
- 3-oxo-cis-myristol-7-eoyl-[acyl-carrier protein] + H+ + NADPH => NADP+ + (R)-3-hydroxy-cis-myristol-7-eoyl-[acyl-carrier protein] in the cytoplasm. 3-oxoacyl-[acyl-carrier-protein] reductase (n-C14:1) (EC 1.1.1.100), encoded by PP_1914.
- (R)-3-hydroxy-cis-myristol-7-eoyl-[acyl-carrier protein] => H2O + trans-3-cis-7-myristoleoyl-[acyl-carrier protein] in the cytoplasm. 3-hydroxyacyl-[acyl-carrier-protein] dehydratase (n-C14:1) (EC 4.2.1.61), encoded by PP_1602 or PP_4174.
- H+ + NADPH + trans-3-cis-7-myristoleoyl-[acyl-carrier protein] => NADP+ + cis-tetradec-7-enoyl-[acyl-carrier protein] (n-C14:1) in the cytoplasm. enoyl-[acyl-carrier-protein] reductase (NADPH) (n-C14:1) (EC 1.3.1.10), no gene assigned.
- H+ + Malonyl-[acyl-carrier protein] + cis-tetradec-7-enoyl-[acyl-carrier protein] (n-C14:1) => 3-oxo-cis-palm-9-eoyl-[acyl-carrier protein] + CO2 + acyl carrier protein in the cytoplasm. 3-oxoacyl-[acyl-carrier-protein] synthase (n-C16:1) (EC 2.3.1.41), encoded by PP_4175.
- 3-oxo-cis-palm-9-eoyl-[acyl-carrier protein] + H+ + NADPH => NADP+ + (R)-3-hydroxy-cis-palm-9-eoyl-[acyl-carrier protein] in the cytoplasm. 3-oxoacyl-[acyl-carrier-protein] reductase (n-C16:1) (EC 1.1.1.100), encoded by PP_1914.
- (R)-3-hydroxy-cis-palm-9-eoyl-[acyl-carrier protein] => trans-3-cis-9-palmitoleoyl-[acyl-carrier protein] + H2O in the cytoplasm. 3-hydroxyacyl-[acyl-carrier-protein] dehydratase (n-C16:1) (EC 4.2.1.61), encoded by PP_1602 or PP_4174.
- trans-3-cis-9-palmitoleoyl-[acyl-carrier protein] + H+ + NADPH => NADP+ + cis-hexadec-9-enoyl-[acyl-carrier protein] (n-C16:1) in the cytoplasm. enoyl-[acyl-carrier-protein] reductase (NADPH) (n-C16:1) (EC 1.3.1.10), no gene assigned.
- H+ + cis-hexadec-9-enoyl-[acyl-carrier protein] (n-C16:1) + Malonyl-[acyl-carrier protein] => CO2 + 3-oxo-cis-vacc-11-enoyl-[acyl-carrier protein] + acyl carrier protein in the cytoplasm. 3-oxoacyl-[acyl-carrier-protein] synthase (n-C18:1) (EC 2.3.1.179), encoded by PP_4175.
- H+ + NADPH + 3-oxo-cis-vacc-11-enoyl-[acyl-carrier protein] => NADP+ + (R)-3-hydroxy-cis-vacc-11-enoyl-[acyl-carrier protein] in the cytoplasm. 3-oxoacyl-[acyl-carrier-protein] reductase (n-C18:1) (EC 1.1.1.100), encoded by PP_1914.
- (R)-3-hydroxy-cis-vacc-11-enoyl-[acyl-carrier protein] => trans-3-cis-11-vacceoyl-[acyl-carrier protein] + H2O in the cytoplasm. 3-hydroxyacyl-[acyl-carrier-protein] dehydratase (n-C18:1) (EC 4.2.1.61), encoded by PP_1602 or PP_4174.
- H+ + trans-3-cis-11-vacceoyl-[acyl-carrier protein] + NADPH => NADP+ + cis-octadec-11-enoyl-[acyl-carrier protein] (n-C18:1) in the cytoplasm. enoyl-[acyl-carrier-protein] reductase (NADPH) (n-C18:1) (EC 1.3.1.10), no gene assigned.
- trans-Dec-2-enoyl-[acyl-carrier protein] + H+ + NADPH => NADP+ + Decanoyl-ACP (n-C10:0ACP) in the cytoplasm. enoyl-[acyl-carrier-protein] reductase (NADPH) (n-C10:0) (EC 2.3.1.86), no gene assigned.
- H+ + Decanoyl-ACP (n-C10:0ACP) + Malonyl-[acyl-carrier protein] => 3-Oxododecanoyl-[acyl-carrier protein] + CO2 + acyl carrier protein in the cytoplasm. 3-oxoacyl-[acyl-carrier-protein] synthase (n-C12:0) (EC 2.3.1.86), encoded by PP_1916 or PP_4175.
- 3-Oxododecanoyl-[acyl-carrier protein] + H+ + NADPH <=> NADP+ + (R)-3-Hydroxydodecanoyl-[acyl-carrier protein] in the cytoplasm. 3-oxoacyl-[acyl-carrier-protein] reductase (n-C12:0) (EC 1.1.1.100, 2.3.1.-, 2.3.1.85), encoded by PP_1914.
- (R)-3-Hydroxydodecanoyl-[acyl-carrier protein] => H2O + trans-Dodec-2-enoyl-[acyl-carrier protein] in the cytoplasm. 3-hydroxyacyl-[acyl-carrier-protein] dehydratase (n-C12:0) (EC 2.3.1.-, 2.3.1.85, 2.3.1.86), encoded by PP_1602 or PP_4174.
- H+ + NADPH + trans-Dodec-2-enoyl-[acyl-carrier protein] => NADP+ + Dodecanoyl-ACP (n-C12:0ACP) in the cytoplasm. enoyl-[acyl-carrier-protein] reductase (NADPH) (n-C12:0) (EC 2.3.1.86), no gene assigned.
- H+ + Malonyl-[acyl-carrier protein] + Dodecanoyl-ACP (n-C12:0ACP) => 3-Oxotetradecanoyl-[acyl-carrier protein] + CO2 + acyl carrier protein in the cytoplasm. 3-oxoacyl-[acyl-carrier-protein] synthase (n-C14:0) (EC 2.3.1.86), encoded by PP_1916 or PP_4175.
- 3-Oxotetradecanoyl-[acyl-carrier protein] + H+ + NADPH <=> NADP+ + (R)-3-Hydroxytetradecanoyl-[acyl-carrier protein] in the cytoplasm. 3-oxoacyl-[acyl-carrier-protein] reductase (n-C14:0) (EC 1.1.1.100, 2.3.1.-, 2.3.1.85), encoded by PP_1914.
- (R)-3-Hydroxytetradecanoyl-[acyl-carrier protein] => trans-Tetradec-2-enoyl-[acyl-carrier protein] + H2O in the cytoplasm. 3-hydroxyacyl-[acyl-carrier-protein] dehydratase (n-C14:0) (EC 2.3.1.-, 2.3.1.85, 2.3.1.86), encoded by PP_1602 or PP_4174.
- H+ + trans-Tetradec-2-enoyl-[acyl-carrier protein] + NADPH => Myristoyl-ACP (n-C14:0ACP) + NADP+ in the cytoplasm. enoyl-[acyl-carrier-protein] reductase (NADPH) (n-C14:0) (EC 2.3.1.86), no gene assigned.
- Myristoyl-ACP (n-C14:0ACP) + H+ + Malonyl-[acyl-carrier protein] => 3-Oxohexadecanoyl-[acyl-carrier protein] + CO2 + acyl carrier protein in the cytoplasm. 3-oxoacyl-[acyl-carrier-protein] synthase (n-C16:0) (EC 2.3.1.86), encoded by PP_1916 or PP_4175.
- H+ + NADPH + 3-Oxohexadecanoyl-[acyl-carrier protein] <=> NADP+ + R-3-hydroxypalmitoyl-[acyl-carrier protein] in the cytoplasm. 3-oxoacyl-[acyl-carrier-protein] reductase (n-C16:0) (EC 1.1.1.100, 2.3.1.-, 2.3.1.85), encoded by PP_1914.
- R-3-hydroxypalmitoyl-[acyl-carrier protein] => trans-Hexadec-2-enoyl-[acyl-carrier protein] + H2O in the cytoplasm. 3-hydroxyacyl-[acyl-carrier-protein] dehydratase (n-C16:0) (EC 2.3.1.-, 2.3.1.85, 2.3.1.86), encoded by PP_1602 or PP_4174.
- trans-Hexadec-2-enoyl-[acyl-carrier protein] + H+ + NADPH => NADP+ + Palmitoyl-ACP (n-C16:0ACP) in the cytoplasm. enoyl-[acyl-carrier-protein] reductase (NADPH) (n-C16:0) (EC 1.3.1.10), no gene assigned.
- H+ + Malonyl-[acyl-carrier protein] + Palmitoyl-ACP (n-C16:0ACP) => 3-Oxooctadecanoyl-[acyl-carrier protein] + CO2 + acyl carrier protein in the cytoplasm. 3-oxoacyl-[acyl-carrier-protein] synthase (n-C18:0) (EC 2.3.1.41), encoded by PP_4175.
- H+ + NADPH + 3-Oxooctadecanoyl-[acyl-carrier protein] <=> NADP+ + (R)-3-Hydroxyoctadecanoyl-[acyl-carrier protein] in the cytoplasm. 3-oxoacyl-[acyl-carrier-protein] reductase (n-C18:0) (EC 1.1.1.100), encoded by PP_1914.
- (R)-3-Hydroxyoctadecanoyl-[acyl-carrier protein] => H2O + trans-octadec-2-enoyl-[acyl-carrier protein] in the cytoplasm. 3-hydroxyacyl-[acyl-carrier-protein] dehydratase (n-C18:0) (EC 2.3.1.-, 4.2.1.-, 4.2.1.61), encoded by PP_1602 or PP_4174.
- H+ + NADPH + trans-octadec-2-enoyl-[acyl-carrier protein] => NADP+ + Octadecanoyl-ACP (n-C18:0ACP) in the cytoplasm. enoyl-[acyl-carrier-protein] reductase (NADPH) (n-C18:0) (EC 1.3.1.10), no gene assigned.
- H+ + Malonyl-[acyl-carrier protein] + Acetyl-CoA => CoA + CO2 + Acetoacetyl-ACP in the cytoplasm. beta-ketoacyl-ACP synthase (2) (EC 2.3.1.180), encoded by PP_4379.
- 2 S-Adenosyl-L-methionine + Phosphatidylglycerol (dioctadec-11-enoyl, n-C18:1) => 2 H+ + 2 S-Adenosyl-L-homocysteine + cyclopropane phosphatidylglycerol (dioctadec-11,12-cyclo-anoyl, n-C18:0 cyclo) in the cytoplasm. cyclopropane fatty acid synthase (Phosphatidylglycerol, n-C18:0) (EC 2.1.1.79), encoded by PP_2734.
- 2 S-Adenosyl-L-methionine + phosphatidylethanolamine (dioctadec-11-enoyl, n-C18:1) => 2 H+ + cyclopropane phosphatidylethanolamine (dioctadec-11,12-cyclo-anoyl, n-C18:0 cyclo) + 2 S-Adenosyl-L-homocysteine in the cytoplasm. cyclopropane fatty acid synthase (Phosphatidylethanolamine, n-C18:0) (EC 2.1.1.79), encoded by PP_2734.
- 2 S-Adenosyl-L-methionine + Phosphatidylglycerol (dihexadec-9-enoyl, n-C16:1) => 2 H+ + 2 S-Adenosyl-L-homocysteine + cyclopropane phosphatidylglycerol (dihexadec-9,10-cyclo-anoyl, n-C16:0 cyclo) in the cytoplasm. cyclopropane fatty acid synthase (Phosphatidylglycerol, n-C16:0) (EC 2.1.1.79), encoded by PP_2734.
- 2 S-Adenosyl-L-methionine + phosphatidylethanolamine (dihexadec-9enoyl, n-C16:1) => 2 H+ + cyclopropane phosphatidylethanolamine (dihexadec-9,10-cyclo-anoyl, n-C16:0 cyclo) + 2 S-Adenosyl-L-homocysteine in the cytoplasm. cyclopropane fatty acid synthase (Phosphatidylethanolamine, n-C16:0) (EC 2.1.1.79), encoded by PP_2734.

Genes: PP_1602, PP_4174, PP_1914, PP_4175, PP_0558, PP_0559, PP_1607, PP_1996, PP_1916, PP_2734, PP_4379, PP_1913